AGORA2 Streptococcus mutans 4VF1, a genome-scale metabolic model of Streptococcus mutans 4VF1: subsystems with one or two reactions

Benzoate degradation
1. 4-oxalocrotonate tautomerase, EC 5.3.2.6
   2-Hydroxymuconate <-> 4-Oxalocrotonate  (cytosol)
   Genes: SMU36_RS01260
2. 4-carboxymuconolactone decarboxylase, EC 4.1.1.44
   2-Carboxy-2,5-dihydro-5-oxofuran-2-acetate + proton -> 5-Oxo-4,5-dihydrofuran-2-acetate + Carbon dioxide  (cytosol)
   Genes: SMU36_RS08055 or WP_002275603.1

Zeatin biosynthesis
1. 2-Isopentenyl-diphosphate:ATP delta2-isopentenyltransferase
   ATP + Dimethylallyl diphosphate + proton <-> Isopentenyladenosine-5-triphosphate + Diphosphate  (cytosol)
   Genes: SMU36_RS06560 or WP_002275781.1
2. 2-Isopentenyl-diphosphate:ADP delta2-isopentenyltransferase
   ADP + Dimethylallyl diphosphate + proton <-> Isopnetenyladenosine-5-diphosphate + Diphosphate  (cytosol)
   Genes: SMU36_RS06560 or WP_002275781.1

Toluene degradation
1. (3S)-3-Hydroxyacyl-CoA:NAD+ oxidoreductase
   (Hydroxymethylphenyl)succinyl-CoA + Nicotinamide adenine dinucleotide <-> Benzoylsuccinyl-CoA + proton + Nicotinamide adenine dinucleotide - reduced  (cytosol)
   Genes: WP_002276148.1
2. 4-Carboxymethyl-4-methylbut-2-en-1,4-olide methylmutase
   4-Methylmuconolactone <-> 3-Methylmuconolactone  (cytosol)
   Genes: WP_002275828.1

Carbon fixation pathways in prokaryotes
1. 3-Hydroxypropionyl-CoA hydro-lyase
   3-hydroxypropanoyl-CoA(4-) <-> Water + acryloyl-CoA(4-)  (cytosol)
   Genes: WP_002275715.1

Steroid metabolism
1. Acetyl-CoA:cortisol O-acetyltransferase
   Acetyl-CoA + cortisol <-> Coenzyme A + Hydrocortisone acetate  (cytosol)
   Genes: WP_002265713.1
2. 3alpha,7alpha,24-trihydroxy-5beta-cholestanoyl-CoA oxidoreductase (NAD)
   25(S)-trihydroxycoprostanoyl-CoA + Nicotinamide adenine dinucleotide <-> 3a,7a-Dihydroxy-5b-24-oxocholestanoyl-CoA + proton + Nicotinamide adenine dinucleotide - reduced  (cytosol)
   Genes: WP_002276148.1

Atrazine degradation
1. biuret amidohydrolase
   Biuret + Water <-> Allophanate + Ammonium  (cytosol)
   Genes: WP_002276427.1 or SMU36_RS00725
2. Biuret amidohydrolase
   Biuret + Water + proton <-> Carbon dioxide + Ammonium + Urea  (cytosol)
   Genes: SMU36_RS00725 or WP_002276427.1

Aminobenzoate degradation
1. Acylamide aminohydrolase, EC 3.5.1.4
   Benzamide + Water -> benzoate + Ammonium  (cytosol)
   Genes: SMU36_RS04195

C5-branched dibasic acid metabolism
1. (3S)-citryl-CoA oxaloacetate-lyase (acetyl-CoA-forming)
   (3S)-Citryl-CoA <-> Acetyl-CoA + proton + Oxaloacetate  (cytosol)
   Genes: WP_002275721.1
2. methyloxaloacetate carboxy-lyase (2-oxobutanoate-forming)
   2-Oxobutanoate + Carbon dioxide <-> proton + Methyloxaloacetate  (cytosol)
   Genes: WP_002277988.1 or SMU36_RS05710

Methane metabolism
1. formaldehyde dehydrogenase, EC 1.1.1, 1.1.1.284
   hydroxymethylglutathione + Nicotinamide adenine dinucleotide <-> S-formylglutathionate(1-) + proton + Nicotinamide adenine dinucleotide - reduced  (cytosol)
   Genes: WP_002276345.1 or SMU36_RS01420
2. S-(hydroxymethyl)glutathione:NADP+ oxidoreductase, EC 1.1.1.284
   S-(hydroxymethyl)glutathione(1-) + Nicotinamide adenine dinucleotide phosphate <-> S-formylglutathionate(1-) + proton + Nicotinamide adenine dinucleotide phosphate - reduced  (cytosol)
   Genes: WP_002276345.1 or SMU36_RS01420

tRNA Charging
1. glutamyl-tRNA reductase, EC 1.2.1.70
   L-Glutamyl-tRNA(Glu) + proton + Nicotinamide adenine dinucleotide phosphate - reduced -> L-Glutamate 1-semialdehyde + Nicotinamide adenine dinucleotide phosphate + tRNA (Glu)  (cytosol)
2. Glutamyl-tRNA synthetase, EC 6.1.1.17
   ATP + L-glutamate + tRNA (Glu) -> AMP + L-Glutamyl-tRNA(Glu) + Diphosphate  (cytosol)
   Genes: SMU36_RS08230

Geraniol degradation
1. geranial:NAD+ oxidoreductase
   Water + Nicotinamide adenine dinucleotide + trans-Citral <-> Geranic acid + 2 proton + Nicotinamide adenine dinucleotide - reduced  (cytosol)
   Genes: WP_002275788.1 or SMU36_RS06480
2. 3-hydroxy-5-methylhex-4-enoyl-CoA:NAD+ oxidoreductase
   3-Hydroxy-5-methylhex-4-enoyl-CoA + Nicotinamide adenine dinucleotide <-> 5-Methyl-3-oxo-4-hexenoyl-CoA + proton + Nicotinamide adenine dinucleotide - reduced  (cytosol)
   Genes: WP_002276148.1

Biosynthesis of siderophore group nonribosomal peptides
1. isochorismatase, EC 3.3.2.1
   Water + Isochorismate -> 2,3-Dihydro-2,3-dihydroxybenzoate + Pyruvate  (cytosol)
   Genes: SMU36_RS02860 or I6L88_RS00675

Histone phosphorylation
1. [Protein]-L-serine epimerase
   Protein serine <-> [Protein]-D-serine  (cytosol)
   Genes: racE or SMU36_RS07030
2. ATP:protein-L-histidine N(pi)-phosphotransferase
   ATP + Protein histidine -> ADP + proton + Protein N-pros-phosphohistidine  (cytosol)
   Genes: SMU36_RS09075 or WP_002263147.1 or SMU36_RS06290 or I6L88_RS00060

Limonene and pinene degradation
1. cis-2-Methyl-5-isopropylhexa-2,5-dienal dehydrogenase
   cis-2-Methyl-5-isopropylhexa-2,5-dienal + Water + Nicotinamide adenine dinucleotide <-> cis-2-Methyl-5-isopropylhexa-2,5-dienoic acid + 2 proton + Nicotinamide adenine dinucleotide - reduced  (cytosol)
   Genes: WP_002275788.1 or SMU36_RS06480
2. trans-2-Methyl-5-isopropylhexa-2,5-dienal dehydrogenase
   Water + Nicotinamide adenine dinucleotide + trans-2-Methyl-5-isopropylhexa-2,5-dienal <-> 2 proton + Nicotinamide adenine dinucleotide - reduced + trans-2-Methyl-5-isopropylhexa-2,5-dienoic acid  (cytosol)
   Genes: WP_002275788.1 or SMU36_RS06480

Primary amine metabolism
1. N-Methyl-2-oxoglutaramate methylamidohydrolase
   Water + N-Methyl-2-oxoglutaramate <-> 2-Oxoglutarate + methylammonium  (cytosol)
   Genes: WP_002276180.1 or SMU36_RS01565

Cyanoamino acid metabolism
1. (Z)-phenylacetaldehyde-oxime hydro-lyase
   (Z)-Phenylacetaldehyde oxime <-> Benzyl cyanide + Water  (cytosol)
   Genes: SMU36_RS00335 or WP_002276480.1

Oxidative phosphorylation
1. Inorganic Diphosphatase, EC 3.6.1.1
   Water + Diphosphate -> proton + 2 hydrogenphosphate  (cytosol)
   Genes: SMU36_RS06885 or WP_002275741.1

Lipoate metabolism
1. RE1944, EC 2.3.1.65
   ATP + Lipoate <-> lipoyl-AMP(1-) + Diphosphate  (cytosol)
   Genes: SMU36_RS00670

Isoquinoline alkaloid biosynthesis
1. (R)-reticuline:NADP+ oxidoreductase
   1,2-Dehydroreticulinium + Nicotinamide adenine dinucleotide phosphate - reduced <-> Nicotinamide adenine dinucleotide phosphate + (R)-Reticuline  (cytosol)
   Genes: WP_002268394.1

Carbon fixation in photosynthetic organisms
1. Sedoheptulose 1,7-bisphosphate 1-phosphohydrolase
   Water + Sedoheptulose 1,7-bisphosphate -> hydrogenphosphate + Sedoheptulose 7-phosphate  (cytosol)
   Genes: SMU36_RS03475

Selenoamino acid metabolism
1. Se-Adenosylselenohomocysteine Hydrolase, EC 3.3.1.1
   Water + Se-Adenosylselenohomocysteine -> Adenosine + Selenohomocysteine  (cytosol)
   Genes: SMU36_RS02860 or I6L88_RS00675

ROS detoxification
1. Superoxide Dismutase, EC 1.15.1.1
   2 proton + 2 superoxide -> Hydrogen peroxide + O2  (cytosol)
   Genes: SMU36_RS08940
2. hydrogen peroxide reductase (thioredoxin), EC 1.11.1.7
   Hydrogen peroxide + Reduced thioredoxin -> 2 Water + Oxidized thioredoxin  (cytosol)
   Genes: SMU36_RS01060 or WP_002276406.1

Taurine and hypotaurine metabolism
1. Hypotaurine:NAD+ Oxidoreductase
   Water + Hypotaurine + Nicotinamide adenine dinucleotide <-> proton + Nicotinamide adenine dinucleotide - reduced + Taurine  (cytosol)
   Genes: WP_002276011.1
2. L-arginine:taurine amidinotransferase
   L-arginine + Taurine <-> Ornithine + Taurocyamine  (cytosol)
   Genes: SMU36_RS08535

Others
1. triphosphoribosyl-dephospho-CoA synthase
   ATP + Dephospho-CoA + proton <-> Adenine + 2-(5-triphosphoribosyl)-3-dephospho-CoA  (cytosol)
   Genes: WP_002275750.1 or SMU36_RS03965 or SMU36_RS06825

CoA catabolism
1. ATP:Pantothenate 4-Phosphotransferase, EC 2.7.1.33
   N-[(R)-pantothenoyl]-L-cysteinate + ATP <-> N-((R)-4-Phosphopantothenoyl)-L-cysteine + ADP + proton  (cytosol)
   Genes: SMU36_RS02180

Bile acid synthesis
1. Alcohol Dehydrogenase Bile Acid Biosynthesis
   Nicotinamide adenine dinucleotide + 5beta-cholestane-3alpha,7alpha,26-triol <-> proton + Nicotinamide adenine dinucleotide - reduced + 3alpha,7alpha-dihydroxy-5beta-cholestan-26-al  (cytosol)
   Genes: SMU36_RS00740 or SMU36_RS01065